Valine, leucine and isoleucine degradation in Cellulosimicrobium cellulans
Subsystem of 1710.44 (emmamglass/ProbioticsAndWomensHealth), a genome-scale metabolic model of Cellulosimicrobium cellulans. It holds 18 reactions and 22 genes.
The model file names no subsystems; reactions are grouped by the subsystem or pathway that their identifiers have in BiGG, VMH, KEGG or MetaCyc, so a group may be only a fragment of its pathway.
Identifiers like cet:B8281_03410 are KEGG genes, often of other species, which seem to stand in for this genome's matching genes.

reaction | equation | compartment | EC | gene rule | PMID
rxn27956_c: Isovaleryl-Coa Dehydrogenase | Isovaleryl-CoA + FAD <-> FADH2 + Dimethylacryloyl-CoA | cytosol | 1.3.8.4, 1.3.99.10, 1.3.99.3 | cet:B8281_03410 or fsl:EJO69_04790 or tbh:Tbon_09115 | -
rxn27997_c: Beta-Methylcrotonyl-Coa Carboxylase | Dimethylacryloyl-CoA + ATP + H2CO3 -> 3-Methylglutaconyl-CoA + ADP + Phosphate + H+ | cytosol | 6.4.1.4 | cet:B8281_02380 | -
rxn35541_c: Enoyl-Coa Hydratase, 3-Hydroxyisovaleryl-Coa Forming | H2O + Dimethylacryloyl-CoA <-> 3-Hydroxyisovaleryl-CoA | cytosol | 4.2.1.17 | dex:HWD60_13890 or cet:B8281_01265 or bdz:DOM22_11345 | -
rxn02949_c: (S)-3-Hydroxyisobutyryl-CoA hydro-lyase | Methacrylyl-CoA + H2O <-> (S)-3-Hydroxyisobutyryl-CoA | cytosol | 4.2.1.17 | dex:HWD60_13890 or cet:B8281_01265 or bdz:DOM22_11345 | -
rxn37861_c: Unsaturated Acyl-Coa Hydratase | 2-methyl-3-hydroxy-butyryl-CoA <-> Tiglyl-CoA + H2O | cytosol | 4.2.1.17 | dex:HWD60_13890 or cet:B8281_01265 or bdz:DOM22_11345 | -
rxn38055_c: Valine Transaminase | L-Valine + 2-Oxoglutarate <-> L-Glutamate + 3-Methyl-2-oxobutanoate | cytosol | 2.6.1.42, 2.6.1.6 | cet:B8281_09890 or cet:B8281_13715 | -
rxn38053_c: Isoleucine Transaminase | L-Isoleucine + 2-Oxoglutarate <-> L-Glutamate + 3MOP | cytosol | 2.6.1.42 | cet:B8281_09890 or cet:B8281_13715 | -
rxn38054_c: BRANCHED-CHAINAMINOTRANSFERLEU-RXN | L-Leucine + 2-Oxoglutarate <-> L-Glutamate + 4MOP | cytosol | 2.6.1.42, 2.6.1.6, 2.6.1.67 | cet:B8281_09890 or cet:B8281_13715 | -
rxn35554_c: 3-methyl-2-oxobutanoate dehydrogenase, 4-Methyl-2-oxopentanoate transforming | TPP + 4MOP + H+ <-> 3-Methyl-1-hydroxybutyl-TPP + CO2 | cytosol | 1.2.4.4 | stq:Spith_2022 or sta:STHERM_c19760 | -
rxn00804_c: L-leucine:NAD+ oxidoreductase(deaminating) | L-Leucine + H2O + NAD <-> 4MOP + NADH + NH3 + H+ | cytosol | 1.4.1.9 | ase:ACPL_4325 | -
rxn35553_c: 3-methyl-2-oxobutanoate dehydrogenase, 3-Methyl-2-oxopentanoate transforming | 3MOP + TPP + H+ <-> 2-Methyl-1-hydroxybutyl-TPP + CO2 | cytosol | 1.2.4.4 | stq:Spith_2022 or sta:STHERM_c19760 | -
rxn35549_c: 3-methyl-2-oxobutanoate dehydrogenase | TPP + H+ + 3-Methyl-2-oxobutanoate <-> CO2 + 2-Methyl-1-hydroxypropyl-TPP | cytosol | 1.2.4.4 | stq:Spith_2022 or sta:STHERM_c19760 | -
rxn35551_c: 3-methyl-2-oxobutanoate dehydrogenase, 2-Methyl-1-hydroxypropyl-ThPP transforming | 2-Methyl-1-hydroxypropyl-TPP + Lipoamide <-> TPP + S-(2-Methylpropionyl)-dihydrolipoamide | cytosol | 1.2.4.4 | stq:Spith_2022 or sta:STHERM_c19760 | -
rxn01045_c: L-Valine:NAD+ oxidoreductase(deaminating) | H2O + NAD + L-Valine <-> NADH + NH3 + H+ + 3-Methyl-2-oxobutanoate | cytosol | 1.4.1.-, 1.4.1.23, 1.4.1.9 | ase:ACPL_4325 | -
rxn35545_c: (2S,3S)-3-hydroxy-2-methylbutanoyl-CoA:NAD+ oxidoreductase | NAD + 2-methyl-3-hydroxy-butyryl-CoA <-> 2-Methylacetoacetyl-CoA + NADH + H+ | cytosol | 1.1.1.178, 1.1.1.35 | bdz:DOM22_11345 or bhk:B4U37_08440 | -
rxn33120_c: Acetyl-Coa C-Acyltransferase | CoA + 2-Methylacetoacetyl-CoA <-> Acetyl-CoA + Propionyl-CoA | cytosol | 2.3.1.16, 2.3.1.9 | cet:B8281_13845 | -
rxn20619_c: Propionyl-Coa Carboxylase | Propionyl-CoA + ATP + H2CO3 -> D-methylmalonyl-CoA + ADP + Phosphate + H+ | cytosol | 6.4.1.3 | cet:B8281_16125 or cet:B8281_16090 or cceu:CBR64_09520 | -
rxn35544_c: 3-Hydroxy-2-methylpropanoate:NAD+ oxidoreductase | (2R)-3-hydroxy-2-methylpropanoate + NAD <-> (2S)-2-methyl-3-oxopropanoate + NADH + H+ | cytosol | 1.1.1.31, 1.1.1.35 | bdz:DOM22_11345 or rhj:HZY79_16025 or tmb:Thimo_0135 or apre:CNX65_19025 or slau:SLA_6496 or nen:NCHU2750_39990 | -

Genes: cet:B8281_02380, cet:B8281_16125, cet:B8281_16090, cceu:CBR64_09520, cet:B8281_03410, fsl:EJO69_04790, tbh:Tbon_09115, stq:Spith_2022, sta:STHERM_c19760, dex:HWD60_13890, cet:B8281_01265, bdz:DOM22_11345, cet:B8281_09890, cet:B8281_13715, bhk:B4U37_08440, rhj:HZY79_16025, tmb:Thimo_0135, apre:CNX65_19025, slau:SLA_6496, nen:NCHU2750_39990, ase:ACPL_4325, cet:B8281_13845